Gut microbiome atlas model msp_0651: Metabolism of xenobiotics by cytochrome P450
Organism: Prevotella sp. Marseille-P4119 (metagenomic species pangenome msp_0651)
20 reactions.
The model file names no subsystems; reactions are grouped by the subsystem or pathway that their identifiers have in BiGG, VMH, KEGG or MetaCyc, so a group may be only a fragment of its pathway.

- NADP + 1,2-Dihydronaphthalene-1,2-diol => NADPH + H+ + 1,2-Naphthalenediol in the cytosol. 1,2-Dihydronaphthalene-1,2-diol dehydrogenase (EC 1.3.1.20), no gene assigned.
- S-(2,2-Dichloro-1-hydroxy)ethyl glutathione => GSH + 2,2-Dichloroacetaldehyde in the cytosol. 2,2-Dichloroacetaldehyde:glutathione R-transferase (EC 2.5.1.18), no gene assigned.
- GSH + (1R,2S)-Naphthalene epoxide => (1R)-Hydroxy-(2R)-glutathionyl-1,2-dihydronaphthalene in the cytosol. RX:glutathione R-transferase (EC 2.5.1.18), no gene assigned.
- GSH + (1S,2R)-Naphthalene epoxide => (1R)-Glutathionyl-(2R)-hydroxy-1,2-dihydronaphthalene in the cytosol. RX:glutathione R-transferase (EC 2.5.1.18), no gene assigned.
- GSH + (1S,2R)-Naphthalene epoxide => (1S)-Hydroxy-(2S)-glutathionyl-1,2-dihydronaphthalene in the cytosol. RX:glutathione R-transferase (EC 2.5.1.18), no gene assigned.
- GSH + 1-Nitronaphthalene-7,8-oxide => 1-Nitro-7-hydroxy-8-glutathionyl-7,8-dihydronaphthalene in the cytosol. 1-Nitronaphthalene-7,8-oxide:glutathione R-transferase (EC 2.5.1.18), no gene assigned.
- GSH + 1-Nitronaphthalene-7,8-oxide => 1-Nitro-7-glutathionyl-8-hydroxy-7,8-dihydronaphthalene in the cytosol. 1-Nitronaphthalene-7,8-oxide:glutathione R-transferase (EC 2.5.1.18), no gene assigned.
- GSH + 1-Nitronaphthalene-5,6-oxide => 1-Nitro-5-hydroxy-6-glutathionyl-5,6-dihydronaphthalene in the cytosol. 1-Nitronaphthalene-5,6-oxide:glutathione R-transferase (EC 2.5.1.18), no gene assigned.
- GSH + 1-Nitronaphthalene-5,6-oxide => 1-Nitro-5-glutathionyl-6-hydroxy-5,6-dihydronaphthalene in the cytosol. 1-Nitronaphthalene-5,6-oxide:glutathione R-transferase (EC 2.5.1.18), no gene assigned.
- GSH + Bromobenzene-3,4-oxide <=> 3,4-Dihydro-3-hydroxy-4-S-glutathionyl bromobenzene in the cytosol. Bromobenzene-3,4-oxide:glutathione R-transferase (EC 2.5.1.18), no gene assigned.
- GSH + Bromobenzene-2,3-oxide <=> 2,3-Dihydro-2-S-glutathionyl-3-hydroxy bromobenzene in the cytosol. Bromobenzene-2,3-oxide:glutathione R-transferase (EC 2.5.1.18), no gene assigned.
- GSH + Benzo[a]pyrene-4,5-oxide => 4,5-Dihydro-4-hydroxy-5-S-glutathionyl-benzo[a]pyrene in the cytosol. Benzo[a]pyrene-4,5-oxide:glutathione R-transferase (EC 2.5.1.18), no gene assigned.
- GSH + Benzo[a]pyrene-7,8-diol <=> H2O + 7,8-Dihydro-7-hydroxy-8-S-glutathionyl-benzo[a]pyrene in the cytosol. Benzo[a]pyrene-7,8-diol:glutathione R-transferase (EC 2.5.1.18), no gene assigned.
- GSH + 2,2-Dichlorooxirane <=> H+ + Cl- + 2-(S-Glutathionyl)acetyl chloride in the cytosol. 1,1-Dichloroethylene epoxide:glutathione R-transferase (EC 2.5.1.18), no gene assigned.
- GSH + Chloroacetyl chloride <=> H+ + Cl- + S-(2-Chloroacetyl)glutathione in the cytosol. Chloroacetyl chloride:glutathione R-transferase (EC 2.5.1.18), no gene assigned.
- GSH + TCE <=> H+ + Cl- + DCVG in the cytosol. Trichloroethene:glutathione R-transferase (EC 2.5.1.18), no gene assigned.
- GSH + 2-(S-Glutathionyl)acetyl chloride <=> H+ + Cl- + 2-(S-Glutathionyl)acetyl glutathione in the cytosol. 2-(S-Glutathionyl)acetyl chloride:glutathione R-transferase (EC 2.5.1.18), no gene assigned.
- GSH + 1,2-Dibromoethane <=> H+ + 2 HBr + Glutathione episulfonium ion in the cytosol. 1,2-Dibromoethane:glutathione R-transferase (EC 2.5.1.18), no gene assigned.
- GSH + 2-Bromoacetaldehyde <=> H+ + HBr + S-(Formylmethyl)glutathione in the cytosol. 2-Bromoacetaldehyde:glutathione R-transferase (EC 2.5.1.18), no gene assigned.
- NADH + H+ + Chloral hydrate => H2O + NAD + Trichloroethanol in the cytosol. Trichloroethanol:NAD+ oxidoreductase (EC 1.1.1.1), no gene assigned.